# Metabolic pathways - Shigella boydii Sb227 (serotype 4) (part 8 of 9)
KEGG pathway sbo01100
Organism: Shigella boydii Sb227 (serotype 4) (Prokaryotes > Bacteria > Enterobacteria > Shigella)
Projected from a reference pathway through KEGG orthologs, so not all of it need apply to this organism.

Further reactions
  Nicotinate D-ribonucleotide <=> Deamino-NAD+. Deamino-NAD+ + H2O <=> AMP + Nicotinate D-ribonucleotide (R03004, EC 3.6.1.22, 3.6.1.9). Catalysed by NAD+ diphosphatase: yjaD (SBO_4017); nucleoside triphosphate diphosphatase: mazG.
  Nicotinate D-ribonucleotide <=> Nicotinate D-ribonucleoside. Nicotinate D-ribonucleotide + H2O <=> Nicotinate D-ribonucleoside + Orthophosphate (R03346, EC 3.1.3.5). Catalysed by 5'-nucleotidase: nagD; 5'/3'-nucleotidase: surE; 5'-nucleotidase / UDP-sugar diphosphatase: ushA.
  Nicotinate D-ribonucleoside <=> Nicotinate. Nicotinate D-ribonucleoside + Orthophosphate <=> Nicotinate + alpha-D-Ribose 1-phosphate + H+ (R02295, EC 2.4.2.1). Catalysed by purine-nucleoside phosphorylase: deoD.
  NAD+ <=> NADP+. ATP + NAD+ <=> ADP + NADP+ (R00104, EC 2.7.1.23). Catalysed by NAD+ kinase: yfjB (SBO_2750).
  NAD+ <=> NADP+. NADPH + NAD+ <=> NADP+ + NADH (R00112, EC 1.6.1.1). Catalysed by NAD(P) transhydrogenase: udhA (SBO_3981).
  NAD+ <=> Nicotinamide. NAD+ + Histone N6-acetyl-L-lysine + H2O <=> Nicotinamide + Histone-L-lysine + O-Acetyl-ADP-ribose + H+ (R10633, EC 2.3.1.286). Catalysed by NAD-dependent protein deacetylase/lipoamidase: cobB (SBO_1941).
  NAD+ <=> Nicotinamide. NAD+ + Protein N6-acetyl-L-lysine + H2O <=> Nicotinamide + Protein lysine + O-Acetyl-ADP-ribose + H+ (R10634, EC 2.3.1.286). Catalysed by NAD-dependent protein deacetylase/lipoamidase: cobB.
  NAD+ <=> NADP+. NADPH + NAD+ + H+ <=> NADP+ + NADH + H+ (R13176, EC 7.1.1.1). Catalysed by proton-translocating NAD(P)+ transhydrogenase subunit alpha: pntA (SBO_1533); proton-translocating NAD(P)+ transhydrogenase subunit beta: pntB (SBO_1534).
  dGDP <=> dGTP. dGTP + Pyruvate <=> dGDP + Phosphoenolpyruvate (R01858, EC 2.7.1.40). Catalysed by pyruvate kinase: pykA, pykF.
  dGDP <=> dGMP. ATP + dGMP <=> ADP + dGDP (R02090, EC 2.7.4.8). Catalysed by guanylate kinase: gmk.
  dCDP <=> dCMP. ATP + dCMP <=> ADP + dCDP (R01665, EC 2.7.4.25). Catalysed by CMP/dCMP kinase: cmk.
  2-(alpha-D-Mannosyl)-3-phosphoglycerate <=> 2-O-(alpha-D-Mannosyl)-D-glycerate. 2-(alpha-D-Mannosyl)-3-phosphoglycerate + H2O <=> 2-O-(alpha-D-Mannosyl)-D-glycerate + Orthophosphate (R05790, EC 3.1.3.70). Catalysed by mannosyl-3-phosphoglycerate phosphatase: SBO_1053.
  L-Galactonate <=> D-Tagaturonate. L-Galactonate + NAD+ <=> D-Tagaturonate + NADH + H+ (R12146, EC 1.1.1.414). Catalysed by L-galactonate 5-dehydrogenase: yjjN (SBO_4418).
  L-Alanine <=> D-Alanine (R00401, EC 5.1.1.1). Catalysed by alanine racemase: alr (SBO_4064).
  Formate <=> CO2. Formate + NAD+ <=> H+ + CO2 + NADH (R00519, EC 1.17.1.9). Catalysed by formate dehydrogenase major subunit: fdoG (SBO_3908); formate dehydrogenase iron-sulfur subunit: fdoH (SBO_3907); formate dehydrogenase subunit gamma: fdoI (SBO_3906).
  Formyl-CoA <=> Oxalyl-CoA. Oxalyl-CoA <=> Formyl-CoA + CO2 (R01908, EC 4.1.1.8). Catalysed by oxalyl-CoA decarboxylase: SBO_2399.
  Formyl-CoA + Oxalate <=> Oxalyl-CoA + Formate. Formyl-CoA + Oxalate <=> Formate + Oxalyl-CoA (R07290, EC 2.8.3.16). Catalysed by formyl-CoA transferase: SBO_2400.
  L-Arginine <=> D-Arginine (R00567, EC 5.1.1.10). Catalysed by amino-acid racemase: ygeA.
  Indole <=> L-Tryptophan. L-Serine + Indole <=> L-Tryptophan + H2O (R00674, EC 4.2.1.20). Catalysed by tryptophan synthase alpha chain: trpA; tryptophan synthase beta chain: trpB.
  Pyridoxal phosphate <=> Pyridoxamine phosphate. Pyridoxamine phosphate + H2O + Oxygen <=> Pyridoxal phosphate + Ammonia + Hydrogen peroxide (R00277, EC 1.4.3.5). Catalysed by pyridoxamine 5'-phosphate oxidase: pdxH.
  Pyridoxamine phosphate <=> Pyridoxamine. ATP + Pyridoxamine <=> ADP + Pyridoxamine phosphate (R02493, EC 2.7.1.35). Catalysed by pyridoxine kinase: pdxY.
  D-Glucono-1,5-lactone <=> D-Glucose. D-Glucose + Ubiquinone <=> D-Glucono-1,5-lactone + Ubiquinol (R06620, EC 1.1.5.2). Catalysed by quinoprotein glucose dehydrogenase: gcd (SBO_0113).
  D-Gluconic acid <=> 6-Phospho-D-gluconate. ATP + D-Gluconic acid <=> ADP + 6-Phospho-D-gluconate (R01737, EC 2.7.1.12). Catalysed by gluconokinase: gntK (SBO_3434).
  2-Dehydro-3-deoxy-D-gluconate <=> (4S)-4,6-Dihydroxy-2,5-dioxohexanoate. 2-Dehydro-3-deoxy-D-gluconate + NAD+ <=> (4S)-4,6-Dihydroxy-2,5-dioxohexanoate + NADH + H+ (R01542, EC 1.1.1.127). Catalysed by 2-dehydro-3-deoxy-D-gluconate 5-dehydrogenase: kduD (SBO_2734).
  O-Phospho-L-serine <=> L-Cysteine. O-Phospho-L-serine + Hydrogen sulfide <=> L-Cysteine + Orthophosphate (R07274, EC 2.5.1.47). Catalysed by cysteine synthase: cysK.
  Thiamine <=> Thiamin monophosphate. ATP + Thiamine <=> ADP + Thiamin monophosphate (R02134, EC 2.7.1.89). Catalysed by thiamine kinase: ycfN (SBO_1955).
  Thymine <=> Thymidine. Thymidine + Orthophosphate <=> Thymine + 2-Deoxy-D-ribose 1-phosphate (R01570, EC 2.4.2.2, 2.4.2.4). Catalysed by thymidine phosphorylase: deoA (SBO_4444); purine/pyrimidine-nucleoside phosphorylase: yaiE.
  Thymidine <=> dTMP. ATP + Thymidine <=> ADP + dTMP (R01567, EC 2.7.1.21). Catalysed by thymidine kinase: tdk (SBO_1831).
  dTTP <=> dTMP. dTTP + H2O <=> dTMP + Diphosphate (R11323, EC 3.6.1.9, 3.6.1.-). Catalysed by nucleoside triphosphate diphosphatase: mazG; nucleoside triphosphate pyrophosphatase: yhdE.
  dTMP <=> Thymine. dTMP + H2O <=> Thymine + 2-Deoxy-D-ribose 1-phosphate (R12956, EC 3.2.2.10). Catalysed by pyrimidine/purine-5'-nucleotide nucleosidase: ygdH.
  Thymidine <=> dTMP. dTMP + H2O <=> Thymidine + Orthophosphate (R01569, EC 3.1.3.5, 3.1.3.-). Catalysed by 5'-nucleotidase: nagD; 5'/3'-nucleotidase: surE; pyrimidine 5'-nucleotidase: yjjG; 5'-nucleotidase / UDP-sugar diphosphatase: ushA.
  7,8-Diaminononanoate <=> 8-Amino-7-(carboxyamino)nonanoate. 7,8-Diaminononanoate + CO2 <=> 8-Amino-7-(carboxyamino)nonanoate (R12933, EC 6.3.3.3). Catalysed by dethiobiotin synthetase: bioD, SBO_1543.
  3-Hydroxypimeloyl-CoA <=> 3-Oxopimeloyl-CoA. 3-Hydroxypimeloyl-CoA + NAD+ <=> 3-Oxopimeloyl-CoA + NADH + H+ (R05305, EC 1.1.1.35). Catalysed by 3-hydroxyacyl-CoA dehydrogenase / enoyl-CoA hydratase / 3-hydroxybutyryl-CoA epimerase: SBO_2379.
  3-Oxopimeloyl-CoA <=> Glutaryl-CoA. 3-Oxopimeloyl-CoA + CoA <=> Glutaryl-CoA + Acetyl-CoA (R05586, EC 2.3.1.16). Catalysed by acetyl-CoA acyltransferase: SBO_2380, fadA.
  Biotin <=> Biotinyl-5'-AMP. ATP + Biotin <=> Diphosphate + Biotinyl-5'-AMP (R01074, EC 6.3.4.15). Catalysed by BirA family transcriptional regulator, biotin operon repressor / biotin---[acetyl-CoA-carboxylase] ligase: birA (SBO_3993).
  Biotinyl-5'-AMP <=> Holo-[carboxylase]. Biotinyl-5'-AMP + Apo-[carboxylase] <=> AMP + Holo-[carboxylase] (R05145, EC 6.3.4.15). Catalysed by BirA family transcriptional regulator, biotin operon repressor / biotin---[acetyl-CoA-carboxylase] ligase: birA.
  (S)-Ureidoglycolate <=> Urea. (S)-Ureidoglycolate <=> Glyoxylate + Urea (R00776, EC 4.3.2.3). Catalysed by ureidoglycolate lyase: ybbT (SBO_0409).
  HCO3- <=> CO2. HCO3- + H+ <=> CO2 + H2O (R10092, EC 4.2.1.1). Catalysed by carbonic anhydrase: yadF (SBO_0115).
  Starch <=> Dextrin. Starch <=> Dextrin + Maltose (R02112, EC 3.2.1.1). Catalysed by alpha-amylase: amyA (SBO_1079), malS (SBO_3579).
  Maltodextrin <=> Maltose. Maltodextrin + H2O <=> Maltose (R11262, EC 3.2.1.1). Catalysed by alpha-amylase: amyA, malS.
  Maltose <=> D-Glucose. Amylose + n D-Glucose <=> n Maltose (R05196, EC 2.4.1.25). Catalysed by 4-alpha-glucanotransferase: malQ.
  Tetrahydrobiopterin <=> 7,8-Dihydrobiopterin. Tetrahydrobiopterin + NADP+ <=> 7,8-Dihydrobiopterin + NADPH + H+ (R11765, EC 1.5.1.3). Catalysed by dihydrofolate reductase: folA.
  O-Acetyl-L-serine <=> S-Sulfo-L-cysteine. O-Acetyl-L-serine + Thiosulfate <=> S-Sulfo-L-cysteine + Acetate (R03132, EC 2.5.1.144). Catalysed by S-sulfo-L-cysteine synthase (O-acetyl-L-serine-dependent): cysM (SBO_2446).
  Naringenin <=> Naringenin 7-O-beta-D-glucoside. Naringenin 7-O-beta-D-glucoside + H2O <=> Naringenin + beta-D-Glucose (R13081, EC 3.2.1.21). Catalysed by beta-glucosidase: bglX.
  N-Acetylneuraminate <=> N-Acetyl-D-mannosamine. N-Acetylneuraminate <=> N-Acetyl-D-mannosamine + Pyruvate (R01811, EC 4.1.3.3). Catalysed by N-acetylneuraminate lyase: nanA (SBO_3164).
  (S)-4-Hydroxymandelonitrile <=> Dhurrin. Dhurrin + H2O <=> (S)-4-Hydroxymandelonitrile + beta-D-Glucose (R10035, EC 3.2.1.21). Catalysed by beta-glucosidase: bglX.
  Reduced FMN <=> FMN. Reduced FMN + NADP+ <=> FMN + NADPH + H+ (R05706, EC 1.5.1.38). Catalysed by FMN reductase: ycbP.
  Reduced FMN <=> Prenylated FMNH2. Dimethylallyl phosphate + Reduced FMN <=> Prenylated FMNH2 + Orthophosphate (R11225, EC 2.5.1.129). Catalysed by flavin prenyltransferase: ubiX.
  2-Hydroxyhepta-2,4-dienedioate <=> 2,4-Dihydroxyhept-2-enedioate. 2-Hydroxyhepta-2,4-dienedioate + H2O <=> 2,4-Dihydroxyhept-2-enedioate (R06897, EC 4.2.1.-). Catalysed by 2-oxo-hept-3-ene-1,7-dioate hydratase: hpaH (SBO_4408).
  2-Oxohept-3-enedioate <=> 2,4-Dihydroxyhept-2-enedioate. 2-Oxohept-3-enedioate + H2O <=> 2,4-Dihydroxyhept-2-enedioate (R04132, EC 4.2.1.-). Catalysed by 2-oxo-hept-3-ene-1,7-dioate hydratase: hpaH.
  L-Ribulose 5-phosphate <=> L-Ribulose. ATP + L-Ribulose <=> ADP + L-Ribulose 5-phosphate (R02439, EC 2.7.1.16). Catalysed by L-ribulokinase: araB.
  S-Formylglutathione <=> Formate. S-Formylglutathione + H2O <=> Formate + Glutathione (R00527, EC 3.1.2.12). Catalysed by S-formylglutathione hydrolase: yeiG (SBO_2173).
  Molybdoenzyme molybdenum cofactor <=> Guanylyl molybdenum cofactor. Molybdoenzyme molybdenum cofactor + GTP <=> Guanylyl molybdenum cofactor + Diphosphate (R11581, EC 2.7.7.77). Catalysed by molybdenum cofactor guanylyltransferase: mobA (SBO_3869).
  Molybdoenzyme molybdenum cofactor <=> Cytidylyl molybdenum cofactor. Molybdoenzyme molybdenum cofactor + CTP <=> Cytidylyl molybdenum cofactor + Diphosphate (R11582, EC 2.7.7.76). Catalysed by molybdenum cofactor cytidylyltransferase: ygfJ (SBO_3107).
  5-Oxoproline <=> L-Glutamate. ATP + 5-Oxoproline + 2 H2O <=> ADP + Orthophosphate + L-Glutamate (R00251, EC 3.5.2.9). Catalysed by 5-oxoprolinase (ATP-hydrolysing) subunit A: ybgL (SBO_0572); 5-oxoprolinase (ATP-hydrolysing) subunit B: ybgJ (SBO_0570); 5-oxoprolinase (ATP-hydrolysing) subunit C: ybgK (SBO_0571).
  Propanoate <=> Propanoyl-CoA. Acetyl-CoA + Propanoate <=> Acetate + Propanoyl-CoA (R00928, EC 2.8.3.1). Catalysed by propionate CoA-transferase: SBO_4244.
  Propanoate <=> Propanoyl phosphate. ATP + Propanoate <=> ADP + Propanoyl phosphate (R01353, EC 2.7.2.1, 2.7.2.15). Catalysed by acetate kinase: ackA; propionate kinase: tdcD (SBO_2980).
  D-Tagatose 6-phosphate <=> D-Tagatose 1,6-bisphosphate. D-Tagatose 6-phosphate + ATP <=> D-Tagatose 1,6-bisphosphate + ADP (R03236, EC 2.7.1.11). Catalysed by 6-phosphofructokinase 1: pfkA; 6-phosphofructokinase 2: pfkB.
  D-Tagatose 1,6-bisphosphate <=> D-Glyceraldehyde 3-phosphate. D-Tagatose 1,6-bisphosphate <=> Glycerone phosphate + D-Glyceraldehyde 3-phosphate (R01069, EC 4.1.2.40). Catalysed by tagatose 1,6-diphosphate aldolase GatY/KbaY: gatY (SBO_0917), SBO_3248.
  D-Tagatose 6-phosphate <=> D-Tagatose 1,6-bisphosphate. CTP + D-Tagatose 6-phosphate <=> CDP + D-Tagatose 1,6-bisphosphate (R03237, EC 2.7.1.11). Catalysed by 6-phosphofructokinase 1: pfkA; 6-phosphofructokinase 2: pfkB.
  D-Tagatose 6-phosphate <=> D-Tagatose 1,6-bisphosphate. UTP + D-Tagatose 6-phosphate <=> UDP + D-Tagatose 1,6-bisphosphate (R03238, EC 2.7.1.11). Catalysed by 6-phosphofructokinase 1: pfkA; 6-phosphofructokinase 2: pfkB.
  D-Tagatose 6-phosphate <=> D-Tagatose 1,6-bisphosphate. ITP + D-Tagatose 6-phosphate <=> IDP + D-Tagatose 1,6-bisphosphate (R03239, EC 2.7.1.11). Catalysed by 6-phosphofructokinase 1: pfkA; 6-phosphofructokinase 2: pfkB.
  myo-Inositol 4-phosphate <=> myo-Inositol. myo-Inositol 4-phosphate + H2O <=> myo-Inositol + Orthophosphate (R01186, EC 3.1.3.25). Catalysed by myo-inositol-1(or 4)-monophosphatase: suhB.
  Glycerone <=> Glycerone phosphate. Phosphoenolpyruvate + Glycerone <=> Pyruvate + Glycerone phosphate (R01012, EC 2.7.1.121). Catalysed by phosphoenolpyruvate---glycerone phosphotransferase subunit DhaK: SBO_1870; phosphoenolpyruvate---glycerone phosphotransferase subunit DhaL: SBO_1871; phosphoenolpyruvate---glycerone phosphotransferase subunit DhaM: ycgC (SBO_1872).
  Glycerone <=> Glycerol. Glycerol + NAD+ <=> Glycerone + NADH + H+ (R01034, EC 1.1.1.6). Catalysed by glycerol dehydrogenase: gldA (SBO_3965).
  Putrescine <=> 4-Aminobutyraldehyde. Putrescine + 2-Oxoglutarate <=> 4-Aminobutyraldehyde + L-Glutamate (R01155, EC 2.6.1.82). Catalysed by putrescine aminotransferase: ygjG.
  3,4-Dihydroxymandelaldehyde <=> 3,4-Dihydroxyphenylethyleneglycol. 3,4-Dihydroxyphenylethyleneglycol + NAD+ <=> 3,4-Dihydroxymandelaldehyde + NADH + H+ (R04880, EC 1.1.1.1). Catalysed by acetaldehyde dehydrogenase / alcohol dehydrogenase: adhE; alcohol dehydrogenase: yiaY (SBO_3589).
  L-Glutamate 5-semialdehyde <=> L-Glutamate. L-Glutamate 5-semialdehyde + NAD+ + H2O <=> L-Glutamate + NADH + H+ (R00245, EC 1.2.1.88). Catalysed by RHH-type transcriptional regulator, proline utilization regulon repressor / proline dehydrogenase / delta 1-pyrroline-5-carboxylate dehydrogenase: putA.
  3'-Phosphoadenylyl sulfate <=> Adenylyl sulfate. 3'-Phosphoadenylyl sulfate + H2O <=> Adenylyl sulfate + Orthophosphate (R00508, EC 3.1.3.7). Catalysed by 3'(2'), 5'-bisphosphate nucleotidase: cysQ (SBO_4229).
  D-Tagatose <=> D-Tagatose 6-phosphate. ATP + D-Tagatose <=> ADP + D-Tagatose 6-phosphate (R02927, EC 2.7.1.101). Catalysed by tagatose kinase: SBO_3129, SBO_3250.
  Galactitol <=> Galactitol 1-phosphate. Galactitol + Protein N(pi)-phospho-L-histidine <=> Galactitol 1-phosphate + Protein histidine (R05570, EC 2.7.1.200). Catalysed by galactitol PTS system EIIA component: gatA (SBO_0915); galactitol PTS system EIIB component: gatB (SBO_0914); galactitol PTS system EIIC component: gatC (SBO_0913).
  Galactitol 1-phosphate <=> D-Tagatose 6-phosphate. Galactitol 1-phosphate + NAD+ <=> D-Tagatose 6-phosphate + NADH + H+ (R05571, EC 1.1.1.251). Catalysed by galactitol-1-phosphate 5-dehydrogenase: gatD (SBO_0912).
  D-Galactose <=> D-Tagatose (R13545, EC 5.3.1.4). Catalysed by L-arabinose isomerase: araA.
  Lactose <=> alpha-D-Glucose + D-Galactose. Lactose + H2O <=> alpha-D-Glucose + D-Galactose (R01678, EC 3.2.1.23). Catalysed by evolved beta-galactosidase subunit alpha: ebgA (SBO_2935); evolved beta-galactosidase subunit beta: ebgC (SBO_2936).
  Raffinose <=> Sucrose. Raffinose + H2O <=> D-Galactose + Sucrose (R01103, EC 3.2.1.22). Catalysed by alpha-galactosidase: melA (SBO_4146).
  Melibiose <=> D-Glucose. Melibiose + H2O <=> D-Galactose + D-Glucose (R01101, EC 3.2.1.22). Catalysed by alpha-galactosidase: melA.
  D-Gal alpha 1->6D-Gal alpha 1->6D-Glucose <=> D-Galactose. D-Gal alpha 1->6D-Gal alpha 1->6D-Glucose + H2O <=> D-Galactose + Melibiose (R05549, EC 3.2.1.22). Catalysed by alpha-galactosidase: melA.
  Raffinose <=> Stachyose. Stachyose + H2O <=> Raffinose + D-Galactose (R03634, EC 3.2.1.22). Catalysed by alpha-galactosidase: melA.
  sn-Glycerol 3-phosphate <=> Glycerone phosphate. sn-Glycerol 3-phosphate + NAD+ <=> Glycerone phosphate + NADH + H+ (R00842, EC 1.1.1.94). Catalysed by glycerol-3-phosphate dehydrogenase (NAD(P)+): gpsA (SBO_3614).
  sn-Glycerol 3-phosphate <=> Glycerone phosphate. sn-Glycerol 3-phosphate + NADP+ <=> Glycerone phosphate + NADPH + H+ (R00844, EC 1.1.1.94). Catalysed by glycerol-3-phosphate dehydrogenase (NAD(P)+): gpsA.
  sn-Glycerol 3-phosphate <=> Glycerol. ATP + Glycerol <=> ADP + sn-Glycerol 3-phosphate (R00847, EC 2.7.1.30). Catalysed by glycerol kinase: glpK (SBO_3943).
  sn-Glycerol 3-phosphate <=> Glycerone phosphate. sn-Glycerol 3-phosphate + FAD <=> Glycerone phosphate + FADH2 (R00848, EC 1.1.5.3). Catalysed by glycerol-3-phosphate dehydrogenase: glpA (SBO_2053), glpD (SBO_3414); glycerol-3-phosphate dehydrogenase subunit B: glpB (SBO_2052); glycerol-3-phosphate dehydrogenase subunit C: glpC (SBO_2051).
  sn-Glycerol 3-phosphate <=> 1-Acyl-sn-glycerol 3-phosphate. Acyl phosphate + sn-Glycerol 3-phosphate <=> 1-Acyl-sn-glycerol 3-phosphate + Orthophosphate (R12241, EC 2.3.1.275). Catalysed by acyl phosphate:glycerol-3-phosphate acyltransferase: ygiH (SBO_2915).
  1-Organyl-2-lyso-sn-glycero-3-phosphocholine <=> 1-Radyl-2-acyl-sn-glycero-3-phosphocholine. 1-Radyl-2-acyl-sn-glycero-3-phosphocholine + H2O <=> 1-Organyl-2-lyso-sn-glycero-3-phosphocholine + Carboxylate (R07387, EC 3.1.1.4). Catalysed by phospholipase A1/A2: pldA.
  1,2-Diacyl-sn-glycerol <=> Phosphatidate. ATP + 1,2-Diacyl-sn-glycerol <=> ADP + Phosphatidate (R02240, EC 2.7.1.107). Catalysed by diacylglycerol kinase (ATP): dgkA (SBO_4075).
  N-Acetyl-D-glucosamine 6-phosphate <=> D-Glucosamine 6-phosphate. N-Acetyl-D-glucosamine 6-phosphate + H2O <=> D-Glucosamine 6-phosphate + Acetate (R02059, EC 3.5.1.25). Catalysed by N-acetylglucosamine-6-phosphate deacetylase: nagA (SBO_0539).
  N-Acetyl-D-glucosamine 6-phosphate <=> N-Acetyl-D-mannosamine 6-phosphate (R02087, EC 5.1.3.9). Catalysed by N-acylglucosamine-6-phosphate 2-epimerase: yhcJ (SBO_3166).
  N-Acetyl-D-glucosamine 6-phosphate <=> N-Acetylmuramic acid 6-phosphate. (R)-Lactate + N-Acetyl-D-glucosamine 6-phosphate <=> N-Acetylmuramic acid 6-phosphate + H2O (R08555, EC 4.2.1.126). Catalysed by N-acetylmuramic acid 6-phosphate etherase: yfeU (SBO_2453).
  Phytic acid <=> Inositol 1,2,3,5,6-pentakisphosphate. Phytic acid + H2O <=> Inositol 1,2,3,5,6-pentakisphosphate + Orthophosphate (R03372, EC 3.1.3.26). Catalysed by 4-phytase / acid phosphatase: appA.
  Lactosylceramide <=> Globotriaosylceramide. H2O + Globotriaosylceramide <=> D-Galactose + Lactosylceramide (R05961, EC 3.2.1.22). Catalysed by alpha-galactosidase: melA.
  5-Dehydro-4-deoxy-D-glucuronate <=> (4S)-4,6-Dihydroxy-2,5-dioxohexanoate (R04383, EC 5.3.1.17). Catalysed by 4-deoxy-L-threo-5-hexosulose-uronate ketol-isomerase: kduI (SBO_2735).
  Ethanolamine <=> Acetaldehyde. Ethanolamine <=> Acetaldehyde + Ammonia (R00749, EC 4.3.1.7). Catalysed by ethanolamine ammonia-lyase large subunit: eutB (SBO_2468); ethanolamine ammonia-lyase small subunit: eutC (SBO_2465).
  CDP-diacylglycerol <=> Phosphatidylglycerophosphate. CDP-diacylglycerol + sn-Glycerol 3-phosphate <=> CMP + Phosphatidylglycerophosphate (R01801, EC 2.7.8.5). Catalysed by CDP-diacylglycerol---glycerol-3-phosphate 3-phosphatidyltransferase: pgsA (SBO_1094).
  Phosphatidylglycerophosphate <=> Phosphatidylglycerol. Phosphatidylglycerophosphate + H2O <=> Phosphatidylglycerol + Orthophosphate (R02029, EC 3.1.3.27). Catalysed by phosphatidylglycerophosphatase A: pgpA (SBO_0312); phosphatidylglycerophosphatase B: pgpB (SBO_1786).
  Cardiolipin <=> Phosphatidylglycerol. 2 Phosphatidylglycerol <=> Cardiolipin + Glycerol (R07390, EC 2.7.8.-). Catalysed by cardiolipin synthase A/B: cls (SBO_1818).
  Cardiolipin <=> Phosphatidylglycerol. Phosphatidylglycerol + Phosphatidylethanolamine <=> Cardiolipin + Ethanolamine (R11062, EC 2.7.8.-). Catalysed by cardiolipin synthase C: ymdC (SBO_2020).
  D-Glucose 6-phosphate <=> D-Glucose. ATP + D-Glucose <=> ADP + D-Glucose 6-phosphate (R00299, EC 2.7.1.2). Catalysed by glucokinase: glk.
  D-Glucose 6-phosphate <=> D-Fructose 6-phosphate (R00771, EC 5.3.1.9). Catalysed by glucose-6-phosphate isomerase: pgi.
  Glutathione <=> Cys-Gly. Glutathione + H2O <=> Cys-Gly + L-Glutamate (R00494, EC 3.4.19.13). Catalysed by gamma-glutamyltranspeptidase / glutathione hydrolase: ggt (SBO_3443).
  Cys-Gly <=> Glycine + L-Cysteine. Cys-Gly + H2O <=> L-Cysteine + Glycine (R00899, EC 3.4.11.1, 3.4.11.2, 3.4.11.23, 3.4.13.-). Catalysed by leucyl aminopeptidase: pepA (SBO_4180); aminopeptidase N: pepN (SBO_2223); dipeptidase D: pepD (SBO_0243); PepB aminopeptidase: pepB (SBO_2547).
  Glutathione <=> (5-L-Glutamyl)-L-amino acid. Glutathione + L-Amino acid <=> Cys-Gly + (5-L-Glutamyl)-L-amino acid (R01262, EC 2.3.2.2). Catalysed by gamma-glutamyltranspeptidase / glutathione hydrolase: ggt.
  Glutathione <=> R-S-Glutathione. RX + Glutathione <=> Halide + R-S-Glutathione (R03522, EC 2.5.1.18). Catalysed by glutathione S-transferase: yliJ (SBO_0734), gst (SBO_1499), yfcF (SBO_2336).
  R-S-Glutathione <=> R-S-Cysteinylglycine. R-S-Glutathione + H2O <=> R-S-Cysteinylglycine + L-Glutamate (R03916, EC 2.3.2.2). Catalysed by gamma-glutamyltranspeptidase / glutathione hydrolase: ggt.
  R-S-Cysteinylglycine <=> S-Substituted L-cysteine. R-S-Cysteinylglycine + H2O <=> S-Substituted L-cysteine + Glycine (R04951, EC 3.4.11.1, 3.4.11.2, 3.4.11.23, 3.4.13.-). Catalysed by leucyl aminopeptidase: pepA; aminopeptidase N: pepN; dipeptidase D: pepD; PepB aminopeptidase: pepB.
  Glutathione disulfide <=> Glutathione. 2 Glutathione + NADP+ <=> Glutathione disulfide + NADPH + H+ (R00115, EC 1.8.1.7). Catalysed by glutathione reductase (NADPH): gor (SBO_3498).
  Glutathione <=> 5-Oxoproline + Cys-Gly. Glutathione <=> Cys-Gly + 5-Oxoproline (R11861, EC 4.3.2.7). Catalysed by glutathione-specific gamma-glutamylcyclotransferase: chaC (SBO_1848).
  Glutathione disulfide <=> Glutathione. Hydrogen peroxide + 2 Glutathione <=> Glutathione disulfide + 2 H2O (R00274, EC 1.11.1.9). Catalysed by glutathione peroxidase: btuE (SBO_1418).
  L-Fucose <=> L-Fuculose (R03163, EC 5.3.1.25, 5.3.1.3). Catalysed by L-fucose/D-arabinose isomerase: fucI (SBO_2685).
  L-Fuculose 1-phosphate <=> Glycerone phosphate. L-Fuculose 1-phosphate <=> Glycerone phosphate + (S)-Lactaldehyde (R02262, EC 4.1.2.17). Catalysed by L-fuculose-phosphate aldolase: fucA.
  (R)-Malate <=> Pyruvate. (R)-Malate + NAD+ <=> Pyruvate + CO2 + NADH + H+ (R00215, EC 1.1.1.83). Catalysed by tartrate dehydrogenase/decarboxylase / D-malate dehydrogenase: yeaU (SBO_1288).
  (R,R)-Tartaric acid <=> Oxaloacetate. (R,R)-Tartaric acid <=> Oxaloacetate + H2O (R00339, EC 4.2.1.32). Catalysed by L(+)-tartrate dehydratase alpha subunit: ttdA (SBO_2919); L(+)-tartrate dehydratase beta subunit: ttdB (SBO_2920).
  4-Hydroxy-2-oxoglutarate <=> Glyoxylate. 4-Hydroxy-2-oxoglutarate <=> Pyruvate + Glyoxylate (R00470, EC 4.1.3.42). Catalysed by 2-dehydro-3-deoxyphosphogluconate aldolase / (4S)-4-hydroxy-2-oxoglutarate aldolase: eda.
  L-Asparagine <=> L-Aspartate. ATP + L-Aspartate + Ammonia <=> AMP + Diphosphate + L-Asparagine (R00483, EC 6.3.1.1). Catalysed by aspartate--ammonia ligase: asnA (SBO_3743).
  L-Asparagine <=> L-Aspartate. L-Asparagine + H2O <=> L-Aspartate + Ammonia (R00485, EC 3.5.1.1). Catalysed by L-asparaginase: ansA (SBO_1320), ansB (SBO_3033); L-asparaginase / beta-aspartyl-peptidase: ybiK (SBO_0718).
  L-Asparagine <=> L-Aspartate. ATP + L-Aspartate + L-Glutamine + H2O <=> AMP + Diphosphate + L-Asparagine + L-Glutamate (R00578, EC 6.3.5.4). Catalysed by asparagine synthase (glutamine-hydrolysing): asnB (SBO_0536).
  ITP <=> IDP. ITP + H2O <=> IDP + Orthophosphate (R00719, EC 3.6.1.73). Catalysed by inosine/xanthosine triphosphatase: yjjX (SBO_4457).
  ITP <=> IMP. ITP + H2O <=> IMP + Diphosphate (R00720, EC 3.6.1.66). Catalysed by XTP/dITP diphosphohydrolase: yggV; nucleoside triphosphate diphosphatase: mazG.
  ITP <=> IDP. ATP + IDP <=> ADP + ITP (R00722, EC 2.7.4.6). Catalysed by nucleoside-diphosphate kinase: ndk.
  Ethanol <=> Acetaldehyde. Ethanol + NADP+ <=> Acetaldehyde + NADPH + H+ (R00746, EC 1.1.1.2). Catalysed by alcohol/geraniol dehydrogenase (NADP+): yjgB (SBO_4176).
  Ethanol <=> Acetaldehyde. Ethanol + NAD+ <=> Acetaldehyde + NADH + H+ (R00754, EC 1.1.1.1). Catalysed by acetaldehyde dehydrogenase / alcohol dehydrogenase: adhE; alcohol dehydrogenase: yiaY.
  D-Ribose <=> D-Ribose 5-phosphate. ATP + D-Ribose <=> ADP + D-Ribose 5-phosphate (R01051, EC 2.7.1.15). Catalysed by ribokinase: rbsK (SBO_3766).
  ADP-ribose <=> D-Ribose 5-phosphate. ADP-ribose + H2O <=> AMP + D-Ribose 5-phosphate (R01054, EC 3.6.1.13, 3.6.1.-). Catalysed by ADP-ribose diphosphatase: yqiE (SBO_2892); ADP compounds hydrolase: yrfE (SBO_3384).
  Butanal <=> Butanoyl-CoA. Butanal + CoA + NAD+ <=> Butanoyl-CoA + NADH + H+ (R01172, EC 1.2.1.10). Catalysed by acetaldehyde dehydrogenase / alcohol dehydrogenase: adhE.
  2-Oxosuccinamate <=> Oxaloacetate. 2-Oxosuccinamate + H2O <=> Oxaloacetate + Ammonia (R00348, EC 3.5.1.3). Catalysed by omega-amidase: yafV.
  Phenyllactate <=> Phenylpyruvate. Phenyllactate + NAD+ <=> Phenylpyruvate + NADH + H+ (R01370, EC 1.1.1.237). Catalysed by hydroxycarboxylate dehydrogenase B: ybiC (SBO_0689).
  Phenyllactate <=> Phenylpyruvate. Phenyllactate + NADP+ <=> Phenylpyruvate + NADPH + H+ (R01371, EC 1.1.1.237). Catalysed by hydroxycarboxylate dehydrogenase B: ybiC.
  Acyl-[acyl-carrier protein] <=> trans-2,3-Dehydroacyl-[acyl-carrier protein]. Acyl-[acyl-carrier protein] + NADP+ <=> trans-2,3-Dehydroacyl-[acyl-carrier protein] + NADPH + H+ (R01404, EC 1.3.1.10). Catalysed by enoyl-[acyl-carrier protein] reductase I: fabI.
  D-Xylose <=> D-Xylulose (R01432, EC 5.3.1.5). Catalysed by xylose isomerase: xylA.
  Cob(I)alamin <=> Cobamide coenzyme. ATP + Cob(I)alamin <=> Triphosphate + Cobamide coenzyme (R01492, EC 2.5.1.154, 2.5.1.17). Catalysed by ethanolamine utilization cobalamin adenosyltransferase: SBO_2474; cob(I)alamin adenosyltransferase: btuR.
  Deoxycytidine <=> dCMP. dCMP + H2O <=> Deoxycytidine + Orthophosphate (R01664, EC 3.1.3.5, 3.1.3.-). Catalysed by 5'-nucleotidase: nagD; 5'/3'-nucleotidase: surE; pyrimidine 5'-nucleotidase: yjjG; 5'-nucleotidase / UDP-sugar diphosphatase: ushA.
  Pyridoxal <=> Pyridoxamine. Pyridoxamine + H2O + Oxygen <=> Pyridoxal + Ammonia + Hydrogen peroxide (R01710, EC 1.4.3.5). Catalysed by pyridoxamine 5'-phosphate oxidase: pdxH.
  Pyridoxal <=> Pyridoxine. Pyridoxine + Oxygen <=> Pyridoxal + Hydrogen peroxide (R01711, EC 1.4.3.5). Catalysed by pyridoxamine 5'-phosphate oxidase: pdxH.
  (R)-S-Lactoylglutathione <=> (R)-Lactate. (R)-S-Lactoylglutathione + H2O <=> Glutathione + (R)-Lactate (R01736, EC 3.1.2.6). Catalysed by hydroxyacylglutathione hydrolase: gloB (SBO_0201), ycbL (SBO_2218).
  2-Keto-D-gluconic acid <=> D-Gluconic acid. D-Gluconic acid + NADP+ <=> 2-Keto-D-gluconic acid + NADPH + H+ (R01739, EC 1.1.1.215). Catalysed by glyoxylate/hydroxypyruvate/2-ketogluconate reductase: yiaE.
  O-Acetyl-L-homoserine <=> L-Homoserine. Acetyl-CoA + L-Homoserine <=> CoA + O-Acetyl-L-homoserine (R01776, EC 2.3.1.31). Catalysed by homoserine O-succinyltransferase/O-acetyltransferase: metA.
  Glutathionylspermidine <=> Spermidine + Glutathione. ATP + Glutathione + Spermidine <=> ADP + Orthophosphate + Glutathionylspermidine (R01917, EC 6.3.1.8). Catalysed by glutathionylspermidine amidase/synthetase: gsp (SBO_2875).
  Glutathionylspermidine <=> Spermidine + Glutathione. Glutathionylspermidine + H2O <=> Glutathione + Spermidine (R01918, EC 3.5.1.78). Catalysed by glutathionylspermidine amidase/synthetase: gsp.
  O-Acetyl-L-homoserine <=> L-Homocysteine. O-Acetyl-L-homoserine + Thiosulfate + Thioredoxin + H+ <=> L-Homocysteine + Sulfite + Thioredoxin disulfide + Acetate (R02026). Catalysed by cystathionine gamma-synthase: metB.
  Mannitol <=> D-Mannitol 1-phosphate. D-Mannitol 1-phosphate + H2O <=> Mannitol + Orthophosphate (R02167, EC 3.1.3.22). Catalysed by mannitol-1-/sugar-/sorbitol-6-phosphatase: yfbT (SBO_2328); mannitol-1-/sugar-/sorbitol-6-/2-deoxyglucose-6-phosphatase: yniC (SBO_1363).
